# Phosphatidylcholine Biosynthesis PC(18:2(9Z,12Z)/24:0) (SMP0086966, PW087985)

Organism: Rattus norvegicus
Category: Metabolite Pathway / Metabolic
Propagated by homology from PW015345

## Summary
Phosphatidylcholines (PC) are a class of phospholipids that incorporate a phosphocholine headgroup into a diacylglycerol backbone. They are the most abundant phospholipid in eukaryotic cell membranes and has both structural and signalling roles. In eukaryotes, there exist two phosphatidylcholine biosynthesis pathways: the Kennedy pathway and the methylation pathway. The Kennedy pathway begins with the direct phosphorylation of free choline into phosphocholine followed by conversion into CDP-choline and subsequently phosphatidylcholine. It is the major synthesis route in animals. The methylation pathway involves the 3 successive methylations of phosphatidylethanolamine to form phosphatidylcholine. The first reaction of the Kennedy pathway involves the cytosol-localized enzyme choline/ethanolamine kinase catalyzing the conversion of choline into phosphocholine. Second, choline-phosphate cytidylyltransferase, localized to the endoplasmic reticulum membrane, catalyzes the conversion of phosphocholine to CDP-choline. Last, choline/ethanolaminephosphotransferase catalyzes phosphatidylcholine biosynthesis from CDP-choline. It requires either magnesium or manganese ions as cofactors. A parallel Kennedy pathway forms phosphatidylethanolamine from ethanolamine - the only difference being a different enzyme, ethanolamine-phosphate cytidylyltransferase, catalyzing the second step. Phosphatidylethanolamine is also synthesized from phosphatidylserine in the mitochondrial membrane by phosphatidylserine decarboxylase. Phosphatidylethanolamine funnels into the methylation pathway in which phosphatidylethanolamine N-methyltransferase (PEMT) then catalyzes three sequential N-methylation steps to convert phosphatidylethanolamine to phosphatidylcholine. PEMT uses S-adenosyl-L-methionine as a methyl donor.

## Proteins
Phosphatidylethanolamine N-methyltransferase (Pemt, Q08388); Phosphatidylserine decarboxylase proenzyme, mitochondrial (Pisd, D3ZAW2); Choline-phosphate cytidylyltransferase A (Pcyt1a, P19836); Ethanolamine-phosphate cytidylyltransferase (Pcyt2, O88637); Choline kinase alpha (Chka, Q01134); Cholinephosphotransferase 1 (Chpt1, Q66H21)

## Metabolites
Adenosine diphosphate; Adenosine triphosphate; CDP-Choline; CDP-Ethanolamine; Carbon dioxide; Choline; Cytidine monophosphate; Cytidine triphosphate; DG(18:2(9Z,12Z)/24:0/0:0); Ethanolamine; Hydrogen Ion; O-Phosphoethanolamine; PC(18:2(9Z,12Z)/24:0); PE(18:2(9Z,12Z)/24:0); PE-NMe(18:2(9Z,12Z)/24:0); PE-NMe2(18:2(9Z,12Z)/24:0); PS(18:2(9Z,12Z)/24:0); Phosphorylcholine; Pyrophosphate; S-Adenosylhomocysteine; S-Adenosylmethionine

## Steps
1. PS(18:2(9Z,12Z)/24:0) => Carbon dioxide + PE(18:2(9Z,12Z)/24:0); catalyst: Phosphatidylserine decarboxylase proenzyme, mitochondrial (Pisd)
2. Transport: PE(18:2(9Z,12Z)/24:0) [Mitochondrial Inner Membrane] => PE(18:2(9Z,12Z)/24:0) [Mitochondrial membrane]
3. Transport: PE(18:2(9Z,12Z)/24:0) [Endoplasmic Reticulum Membrane] => PE(18:2(9Z,12Z)/24:0) [Mitochondrial membrane]
4. S-Adenosylmethionine + PE(18:2(9Z,12Z)/24:0) => S-Adenosylhomocysteine + PE-NMe(18:2(9Z,12Z)/24:0); catalyst: Phosphatidylethanolamine N-methyltransferase (Pemt)
5. PE-NMe(18:2(9Z,12Z)/24:0) + S-Adenosylmethionine => S-Adenosylhomocysteine + PE-NMe2(18:2(9Z,12Z)/24:0); catalyst: Phosphatidylethanolamine N-methyltransferase (Pemt); EC 2.1.1.71
6. PE-NMe2(18:2(9Z,12Z)/24:0) + S-Adenosylmethionine => S-Adenosylhomocysteine + PC(18:2(9Z,12Z)/24:0); catalyst: Phosphatidylethanolamine N-methyltransferase (Pemt); EC 2.1.1.71
7. Transport: PC(18:2(9Z,12Z)/24:0) [Endoplasmic Reticulum Membrane] => PC(18:2(9Z,12Z)/24:0) [Mitochondrial membrane]
8. Ethanolamine + Adenosine triphosphate => Adenosine diphosphate + Hydrogen Ion + O-Phosphoethanolamine; catalyst: Choline/ethanolamine kinase (Chka); EC 2.7.1.82
9. Cytidine triphosphate + O-Phosphoethanolamine => CDP-Ethanolamine + Pyrophosphate; catalyst: Ethanolamine-phosphate cytidylyltransferase (Pcyt2); EC 2.7.7.14
10. CDP-Ethanolamine + DG(18:2(9Z,12Z)/24:0/0:0) => Cytidine monophosphate + PE(18:2(9Z,12Z)/24:0); catalyst: Cholinephosphotransferase 1 (Chpt1)
11. Choline + Adenosine triphosphate => Adenosine diphosphate + Phosphorylcholine; catalyst: Choline/ethanolamine kinase (Chka)
12. Cytidine triphosphate + Phosphorylcholine => CDP-Choline + Pyrophosphate; catalyst: Choline-phosphate cytidylyltransferase (Pcyt1a); EC 2.7.7.15
13. DG(18:2(9Z,12Z)/24:0/0:0) + CDP-Choline => Cytidine monophosphate + Hydrogen Ion + PC(18:2(9Z,12Z)/24:0); catalyst: Cholinephosphotransferase 1 (Chpt1)

## References
PMID 10493918, PMID 15489334, PMID 22673903, PMID 2166941, PMID 8381041